One subsystem of AGORA2 Mycobacterium abscessus 5S 0421, a genome-scale metabolic model of Mycobacterium abscessus 5S 0421, version 2.01: 8 reactions and 13 genes.
Reactions are grouped by the subsystem they have in other AGORA2 strains.

1. Erythrose 4-phosphate dehydrogenase, EC 1.2.1.72
   D-Erythrose 4-phosphate + H2O + NAD+ <=> 4-Phospho-D-erythronate + 2 H+ + NADH  (cytoplasm)
   Genes: 1001729.3.1906.peg

2. Erythronate 4-phosphate (4per) dehydrogenase, EC 1.1.1.290
   4-Phospho-D-erythronate + NAD+ <=> H+ + NADH + 2-Oxo-3-hydroxy-4-phosphobutanoate  (cytoplasm)
   Genes: 1001729.3.2739_4.peg or 1001729.3.3941_4.peg or 1001729.3.3980_4.peg

3. O-Phospho-4-hydroxy-L-threonine:2-oxoglutarate aminotransferase, EC 2.6.1.52
   L-glutamate + 2-Oxo-3-hydroxy-4-phosphobutanoate <=> 2-Oxoglutarate + O-Phospho-4-hydroxy-L-threonine  (cytoplasm)
   Genes: 1001729.3.67.peg

4. 4-Hydroxy-L-threonine synthase, EC 4.2.3.1
   H2O + O-Phospho-4-hydroxy-L-threonine => 4-Hydroxy-L-threonine + phosphate  (cytoplasm)
   Genes: HK04_RS22275

5. Pyridoxine 5-Phosphate Oxidase, EC 1.4.3.5
   O2 + Pyridoxine 5-phosphate => Hydrogen peroxide + Pyridoxal 5-phosphate  (cytoplasm)
   Genes: 1001729.3.3334.peg or 1001729.3.72.peg

6. pyridoxine 5-phosphate oxidase (anaerboic, EC 1.4.3.5
   NAD+ + Pyridoxine 5-phosphate => H+ + NADH + Pyridoxal 5-phosphate  (cytoplasm)

7. Pyridoxine biosynthesis glutamine amidotransferase, EC 2.4.2.-
   Glyceraldehyde 3-phosphate + L-glutamine + D-ribulose 5-phosphate(2-) => L-glutamate + 3 H2O + H+ + phosphate + Pyridoxal 5-phosphate  (cytoplasm)
   Genes: HK04_RS15575 or HK04_RS15565

8. Pyridoxamine 5-Phosphate Oxidase, EC 1.4.3.5
   H2O + O2 + Pyridoxamine 5-phosphate => Hydrogen peroxide + Ammonium + Pyridoxal 5-phosphate  (cytoplasm)
   Genes: HK04_RS09160 or HK04_RS25055 or HK04_RS08165

Subsystem: Vitamin B6 metabolism